One subsystem of AGORA 1.03 Lactobacillus casei casei BL23, a genome-scale metabolic model of Lactobacillus casei casei BL23: 5 reactions and 5 genes.

- 4 Fe2+ + 4 H+ + O2 => 4 Fe3+ + 2 H2O in the cytosol. Ferroxidase (EC 1.16.3.1), encoded by 543734.4.peg.60.
- ATP + GTP => AMP + Guanosine 3-diphosphate 5-triphosphate + H+ in the cytosol. GTP diphosphokinase (EC 2.7.6.5), encoded by 543734.4.peg.1661 or 543734.4.peg.937.
- ATP + Riboflavin => ADP + FMN + H+ in the cytosol. Riboflavin Kinase (EC 2.7.1.26), encoded by 543734.4.peg.1689.
- ATP + FMN + H+ => FAD + Diphosphate in the cytosol. FMN Adenylyltransferase (EC 2.7.7.2), encoded by 543734.4.peg.1689.
- FMN + H+ + NADPH => Reduced FMN + NADP+ in the cytosol. FMN reductase (EC 1.5.1.-, 1.5.1.38, 1.5.1.39), encoded by 543734.4.peg.1987.

Genes: 543734.4.peg.60, 543734.4.peg.1689, 543734.4.peg.1987, 543734.4.peg.1661, 543734.4.peg.937

Subsystem: Vitamin B2 metabolism